Path2Models BMID000000140304: Chlorocyclohexane and chlorobenzene degradation
Organism: Granulibacter bethesdensis (strain ATCC BAA-1260 / CGDNIH1)
6 reactions and 2 genes.
The model assigns no subsystems; reactions are grouped by the KEGG pathway of their KEGG reaction, so a group may be only a fragment of its pathway. Arrows are two-way because the pipeline did not curate directions.

- H2O + trans-dienelactone <-> H(+) + maleylacetate in the intracellular. 4-carboxymethylenebut-2-en-4-olide lactonohydrolase (EC 3.1.1.45), encoded by GbCGDNIH1_1367 or MetaCyc_GHON_1408_MONOMER. KEGG R06838.
- H2O + 4-carboxylatomethylenebut-2-en-4-olide <-> H(+) + maleylacetate in the intracellular. 4-Carboxymethylenebut-2-en-4-olide lactonohydrolase (EC 3.1.1.45), encoded by GbCGDNIH1_1367 or MetaCyc_GHON_1408_MONOMER. KEGG R03893.
- H2O + 2,5-dichloro-trans-dienelactone <-> H(+) + 2,5-dichloro-4-oxohex-2-enedioate(2-) in the intracellular. 4-carboxymethylenebut-2-en-4-olide lactonohydrolase (EC 3.1.1.45), encoded by GbCGDNIH1_1367. KEGG R06835.
- H2O + cis-2-chloro-4-carboxylatomethylenebut-2-en-1,4-olide <-> H(+) + 2-chloromaleylacetate in the intracellular. R05511 (EC 3.1.1.45), encoded by GbCGDNIH1_1367. KEGG R05511.
- H2O + protoanemonin <-> H(+) + cis-Acetylacrylate in the intracellular. Protoanemonin lactonohydrolase (EC 3.1.1.45), encoded by GbCGDNIH1_1367. KEGG R05510.
- H2O + 2,3,5-Trichlorodienelactone <-> H(+) + 2,3,5-trichloromaleylacetic acid in the intracellular. 2,3,5-trichlorodienelactone lactonohydrolase (EC 3.1.1.45), encoded by GbCGDNIH1_1367. KEGG R09136.